AGORA2 Bacillus cereus BAG5X1 1: Nucleotide interconversion
Organism: Bacillus cereus BAG5X1 1
77 reactions and 73 genes.

reaction | equation | compartment | EC | gene rule | PMID
2,3-Cyclic UMP 3-nucleotidohydrolase | 2,3-cyclic UMP(1-) + H2O → 3-UMP(2-) + H+ | cytosol | 3.1.4.16 | IEE_RS08980 or IEE_RS13615 or WP_002199635.1 or WP_002200394.1 | -
2,3-Cyclic CMP 3-nucleotidohydrolase | 2,3-Cyclic CMP + H2O → 3-cmp + H+ | cytosol | 3.1.4.16 | IEE_RS13615 or IEE_RS08980 or WP_002200394.1 or WP_002199635.1 | -
2,3-Cyclic AMP 3-nucleotidohydrolase | 2,3-Cyclic AMP + H2O → 3-AMP(2-) + H+ | cytosol | 3.1.4.16 | WP_002199635.1 or WP_002200394.1 or IEE_RS08980 or IEE_RS13615 | -
2,3-Cyclic GMP 3-nucleotidohydrolase | 2,3-Cyclic GMP + H2O → 3-GMP + H+ | cytosol | 3.1.4.16 | WP_002199635.1 or WP_002200394.1 or IEE_RS08980 or IEE_RS13615 | -
Adenylate Kinase | AMP + ATP ⇌ 2 ADP | cytosol | 2.7.4.3 | 1053189.3.5097_17.peg | -
adenylate kinase (Inorganic triphosphate) | AMP + triphosphate(5-) ⇌ ADP + Diphosphate | cytosol | 2.7.4.3 | IEE_RS25040 or WP_002113324.1 | -
Adentylate Kinase (GTP) | AMP + GTP ⇌ ADP + GDP | cytosol | 2.7.4.10, 2.7.4.4 | 1053189.3.5097_17.peg | -
Adenylate Cyclase | ATP → 3,5-cyclic AMP(1-) + Diphosphate | cytosol | 4.6.1.1 | IEE_RS19975 or IEE_RS19975 | -
ADPribose Diphosphatase | ADPribose + H2O → AMP + 2 H+ + alpha-D-Ribose 5-phosphate | cytosol | 3.6.1.13 | IEE_RS06835 or WP_002200768.1 or WP_002199430.1 | -
3, 5-Bisphosphate Nucleotidase | H2O + adenosine 3,5-bismonophosphate(4-) → AMP + phosphate | cytosol | 3.1.3.7, 3.1.3.97 | - | -
ATPcytidine 5-Phosphotransferase | ATP + Cytidine → ADP + CMP + H+ | cytosol | 2.7.1.213, 2.7.1.48 | IEE_RS05440 or (WP_002200035.1 or IEE_RS11450 or WP_002200089.1 or IEE_RS11740 or WP_002145642.1 or IEE_RS10620) | -
cytidine kinase (GTP) | Cytidine + GTP → CMP + GDP + H+ | cytosol | 2.7.1.213, 2.7.1.48 | IEE_RS05440 or (WP_002200035.1 or IEE_RS11450 or IEE_RS11740 or WP_002200089.1 or WP_002145642.1 or IEE_RS10620) | -
Cytidylate Kinase (CMP) | ATP + CMP ⇌ ADP + CDP | cytosol | 2.7.4.14, 2.7.4.25 | IEE_RS18330 or WP_002158601.1 | -
adenylate kinase (CTP) | AMP + CTP ⇌ ADP + CDP | cytosol | - | 1053189.3.5097_17.peg | -
Nucleoside-Diphosphate Kinase (ATP:CDP) | ATP + CDP ⇌ ADP + CTP | cytosol | 2.7.4.6 | IEE_RS18235 or WP_002064527.1 | -
ribonucleoside-triphosphate reductase (CTP) | CTP + Reduced thioredoxin → dCTP + H2O + Oxidized thioredoxin | cytosol | 1.17.4.2 | IEE_RS09385 or WP_002199691.1 | -
adenylate kinase (dCTP) | AMP + dCTP ⇌ ADP + dCDP | cytosol | - | 1053189.3.5097_17.peg | -
Cytidylate Kinase (dCMP) | ATP + dCMP ⇌ ADP + dCDP | cytosol | 2.7.4.13, 2.7.4.14, 2.7.4.25 | IEE_RS18330 or WP_002158601.1 | -
Nucleoside-Diphosphate Kinase (ATP:dCDP) | ATP + dCDP ⇌ ADP + dCTP | cytosol | 2.7.4.6 | IEE_RS18235 or WP_002064527.1 | -
Ribonucleoside-Diphosphate Reductase (CDP) | CDP + Reduced thioredoxin → dCDP + H2O + Oxidized thioredoxin | cytosol | 1.17.4.1 | IEE_RS19070 and unknown gene and IEE_RS19085 | -
Deoxyuridine Kinase (ATP:Deoxyuridine) | ATP + Deoxyuridine → ADP + dUMP + H+ | cytosol | 2.7.1.145, 2.7.1.21 | (IEE_RS00835 or WP_000281086.1) or WP_002158654.1 | -
Thymidylate Synthase | dUMP + 5,10-Methylenetetrahydrofolate → 7,8-Dihydrofolate + dTMP | cytosol | 2.1.1.45 | 1053189.3.3099_20.peg | -
DTMP Kinase | ATP + dTMP → ADP + dTDP | cytosol | 2.7.4.12, 2.7.4.13, 2.7.4.9 | IEE_RS27035 or WP_002107283.1 | -
adenylate kinase (dTTP) | AMP + dTTP ⇌ ADP + dTDP | cytosol | - | 1053189.3.5097_17.peg | -
Nucleoside-Diphosphate Kinase (ATP:dTDP) | ATP + dTDP ⇌ ADP + dTTP | cytosol | 2.7.4.6 | IEE_RS18235 or WP_002064527.1 | -
ATP:dUMP Phosphotransferase | ATP + dUMP ⇌ ADP + dUDP | cytosol | 3.2.1.18 | (WP_001257739.1 or IEE_RS07965) or WP_002107283.1 | -
adenylate kinase (dUTP) | AMP + dUTP ⇌ ADP + dUDP | cytosol | - | 1053189.3.5097_17.peg | -
Nucleoside-Diphosphate Kinase (ATP:dUDP) | ATP + dUDP ⇌ ADP + dUTP | cytosol | 2.7.4.6 | IEE_RS18235 or WP_002064527.1 | -
Deoxyuridine Phosphorylase | Deoxyuridine + phosphate ⇌ 2-Deoxy-D-ribose 1-phosphate + uracil | cytosol | 2.4.2.1, 2.4.2.2, 2.4.2.3, 2.4.2.4 | (IEE_RS18495 or IEE_RS06875 or IEE_RS02610) or (WP_002200891.1 or IEE_RS16620 or WP_002199434.1 or IEE_RS06880) or (WP_001078443.1 or WP_002158622.1) | -
Inosine hydrolase | H2O + Inosine → Hypoxanthine + D-ribose | cytosol | 3.2.2.8 | (IEE_RS12305 or IEE_RS14470 or WP_002200180.1 or IEE_RS25930 or IEE_RS09585 or IEE_RS16680) or WP_002199198.1 | -
Hypoxanthine:Oxygen Oxidoreductase | H2O + Hypoxanthine + O2 → Hydrogen peroxide + Xanthine | cytosol | 1.17.3.2 | WP_002199691.1 | -
Purine-Nucleoside Phosphorylase (Xanthosine) | phosphate + xanthosine ⇌ alpha-D-Ribose 1-phosphate + Xanthine | cytosol | 2.4.2.-, 2.4.2.1 | (IEE_RS02610 or IEE_RS06875 or IEE_RS18495) or (WP_002158622.1 or WP_001078443.1) | -
Purine-Nucleoside Phosphorylase (Adenosine) | Adenosine + phosphate ⇌ Adenine + alpha-D-Ribose 1-phosphate | cytosol | 2.4.2.1 | (IEE_RS18495 or IEE_RS02610 or IEE_RS06875) or (WP_002158622.1 or WP_001078443.1) | -
adenine deaminase | Adenine + H2O + H+ → Hypoxanthine + Ammonium | cytosol | 3.5.4.2 | WP_002200075.1 or IEE_RS11660 | -
Nucleoside-Diphosphate Kinase (ATP:GDP) | ATP + GDP ⇌ ADP + GTP | cytosol | 2.7.4.6 | IEE_RS18235 or WP_002064527.1 | -
Nucleoside-Diphosphate Kinase (ATP:DIDP) | ATP + dIDP ⇌ ADP + dITP(4-) | cytosol | 2.7.4.6 | WP_002064527.1 | -
Nucleoside-Diphosphate Kinase (ATP:UDP) | ATP + UDP ⇌ ADP + UTP | cytosol | 2.7.4.6 | 1053189.3.3736_16.peg | -
CTP Synthase (NH3) | ATP + Ammonium + UTP → ADP + CTP + 2 H+ + phosphate | cytosol | 6.3.4.2 | (IEE_RS00795 or WP_002200509.1) or (IEE_RS04290 or WP_002199177.1) | -
UTPcytidine 5-phosphotransferase | Cytidine + UTP → CMP + H+ + UDP | cytosol | 2.7.1.48 | IEE_RS05440 or (WP_002145642.1 or IEE_RS10620 or WP_002200035.1 or IEE_RS11450 or IEE_RS11740 or WP_002200089.1) | -
ribonucleoside-triphosphate reductase (UTP) | Reduced thioredoxin + UTP → dUTP + H2O + Oxidized thioredoxin | cytosol | 1.17.4.2 | IEE_RS09385 or WP_002199691.1 | -
Uridine triphosphate:AMP phosphotransferase | AMP + UTP ⇌ ADP + UDP | cytosol | 2.7.4.10 | 1053189.3.5097_17.peg | -
ATP:nucleoside-phosphate phosphotransferase | ATP + Nucleoside phosphate ⇌ ADP + Nucleoside diphosphate | cytosol | - | WP_001257739.1 or IEE_RS07965 | -
NTP phosphohydrolase | H2O + Nucleoside triphosphate ⇌ H+ + Nucleoside diphosphate + phosphate | cytosol | - | WP_002199248.1 | -
5-Nucleotidase (AMP) | AMP + H2O → Adenosine + phosphate | cytosol | 3.1.3.5 | IEE_RS06805 | -
Adenosine Kinase | Adenosine + ATP → ADP + AMP + H+ | cytosol | 2.7.1.20, 2.7.1.74 | WP_002199199.1 or IEE_RS04525 | -
Ribonucleoside-Diphosphate Reductase (ADP) | ADP + Reduced thioredoxin → dADP + H2O + Oxidized thioredoxin | cytosol | 1.17.4.1 | IEE_RS19070 and unknown gene and IEE_RS19085 | -
adenylate kinase (dATP) | AMP + dATP ⇌ ADP + dADP | cytosol | - | 1053189.3.5097_17.peg | -
guanylate kinase (GMPdATP) | dATP + GMP ⇌ dADP + GDP | cytosol | 2.7.4.8 | WP_001257739.1 or IEE_RS07965 | -
Nucleoside-Diphosphate Kinase (ATP:dADP) | ATP + dADP ⇌ ADP + dATP | cytosol | 2.7.4.6 | IEE_RS18235 or WP_002064527.1 | -
ATP:AMP Phosphotransferase Ec:2.7.4.11 | ATP + dAMP(2-) ⇌ ADP + dADP | cytosol | 2.7.4.11 | WP_002113324.1 or IEE_RS25040 | -
Ribonucleoside-Diphosphate Reductase (GDP) | GDP + Reduced thioredoxin → dGDP + H2O + Oxidized thioredoxin | cytosol | 1.17.4.1 | unknown gene and IEE_RS19085 and IEE_RS19070 | -
adenylate kinase (dGTP) | AMP + dGTP ⇌ ADP + dGDP | cytosol | - | 1053189.3.5097_17.peg | -
Deoxyguanylate Kinase (dGMP:ATP) | ATP + dGMP ⇌ ADP + dGDP | cytosol | 2.7.4.12, 2.7.4.13, 2.7.4.8 | (WP_001257739.1 or IEE_RS07965) or (IEE_RS07965 or WP_001257739.1) | -
Nucleoside-Diphosphate Kinase (ATP:dGDP) | ATP + dGDP ⇌ ADP + dGTP | cytosol | 2.7.4.6 | IEE_RS18235 or WP_002064527.1 | -
Ribonucleoside-Diphosphate Reductase (UDP) | Reduced thioredoxin + UDP → dUDP + H2O + Oxidized thioredoxin | cytosol | 1.17.4.1 | IEE_RS19085 and unknown gene and IEE_RS19070 | -
ribonucleoside-triphosphate reductase (ATP) | ATP + Reduced thioredoxin → dATP + H2O + Oxidized thioredoxin | cytosol | 1.17.4.2 | IEE_RS09385 or WP_002199691.1 | -
ribonucleoside-triphosphate reductase (GTP) | GTP + Reduced thioredoxin → dGTP + H2O + Oxidized thioredoxin | cytosol | 1.17.4.2 | IEE_RS09385 or WP_002199691.1 | -
Sulfate Adenylyltransferase | ATP + H+ + sulfate → 5-adenylyl sulfate(2-) + Diphosphate | cytosol | 2.7.7.4 | 1053189.3.4562_11.peg or 1053189.3.4564_4.peg | -
Adenylyl-Sulfate Kinase | 5-adenylyl sulfate(2-) + ATP → ADP + H+ + Phosphoadenosine phosphosulfate | cytosol | 2.7.1.25 | 1053189.3.3832.peg | -
Thymidine Kinase (ATP:Thymidine) | ATP + Thymidine → ADP + dTMP + H+ | cytosol | 2.7.1.145, 2.7.1.21 | (IEE_RS00835 or WP_000281086.1) or WP_002158654.1 | -
UMP Kinase | ATP + UMP ⇌ ADP + UDP | cytosol | 2.7.4.14, 2.7.4.22, 2.7.4.4 | (WP_002113324.1 or IEE_RS25040) or (IEE_RS07965 or WP_001257739.1) | -
Adenylosuccinate Synthase | L-aspartate + GTP + IMP → N6-(1,2-Dicarboxyethyl)-AMP + GDP + 2 H+ + phosphate | cytosol | 6.3.4.4 | 1053189.3.28.peg | -
ITPcytidine 5-phosphotransferase | Cytidine + ITP(3-) → CMP + H+ + IDP(3-) | cytosol | 2.7.4.14 | IEE_RS18330 or WP_002158601.1 | -
Nucleoside-Diphosphate Kinase (ATP:IDP) | ATP + IDP(3-) ⇌ ADP + ITP(3-) | cytosol | 2.7.4.6 | IEE_RS18235 or WP_002064527.1 | -
Deoxyadenosine Kinase | ATP + 2-deoxyadenosine → ADP + dAMP(2-) + H+ | cytosol | 2.7.1.145, 2.7.1.74, 2.7.1.76 | (IEE_RS26980 or IEE_RS26985 or WP_002009621.1) and (IEE_RS26985 or IEE_RS26980) | -
5-Nucleotidase (dAMP) | dAMP(2-) + H2O → 2-deoxyadenosine + phosphate | cytosol | 3.1.3.5, 3.1.3.89 | IEE_RS06805 | -
Guanylate Kinase (GMP:ATP) | ATP + GMP ⇌ ADP + GDP | cytosol | 2.7.4.8 | (WP_001257739.1 or IEE_RS07965) or (WP_001257739.1 or IEE_RS07965) | -
GMP Reductase | GMP + 2 H+ + NADPH → IMP + NADP+ + Ammonium | cytosol | 1.7.1.7 | 1053189.3.40.peg | -
IMP Dehydrogenase | H2O + IMP + NAD+ → H+ + NADH + Xanthosine 5-phosphate | cytosol | 1.1.1.205 | 1053189.3.4974_19.peg | -
GMP Synthase | ATP + L-glutamine + H2O + Xanthosine 5-phosphate → AMP + L-glutamate + GMP + 2 H+ + Diphosphate | cytosol | 6.3.5.2 | 1053189.3.5489_17.peg | -
5-Nucleotidase (GMP) | GMP + H2O → Guanosine + phosphate | cytosol | 3.1.3.5 | IEE_RS06805 | -
Guanosine ribohydrolase | Guanosine + H2O → Guanine + D-ribose | cytosol | 3.2.2.1 | WP_002200180.1 or IEE_RS25930 or IEE_RS16680 or IEE_RS09585 or IEE_RS14470 or IEE_RS12305 | -
Guanosine Aminohydrolase | Guanosine + H2O + H+ ⇌ Ammonium + xanthosine | cytosol | 3.5.4.15 | WP_002201197.1 or IEE_RS18755 | -
Xanthosine hydrolase | H2O + xanthosine → D-ribose + Xanthine | cytosol | 3.2.2.8 | IEE_RS25930 or WP_002200180.1 or IEE_RS09585 or IEE_RS16680 or IEE_RS14470 or IEE_RS12305 | -
5-Nucleotidase (XMP) | H2O + Xanthosine 5-phosphate → phosphate + xanthosine | cytosol | 3.1.3.5 | IEE_RS06805 | -
5-Nucleotidase (dGMP) | dGMP + H2O → Deoxyguanosine + phosphate | cytosol | 3.1.3.5, 3.1.3.89 | IEE_RS06805 | -
ATP:Deoxyguanosine 5-Phosphotransferase | ATP + Deoxyguanosine → ADP + dGMP + H+ | cytosol | 2.7.1.113 | ((IEE_RS26985 or IEE_RS26980) and (WP_002009621.1 or IEE_RS26980 or IEE_RS26985)) or (WP_002009621.1 or IEE_RS26980 or IEE_RS26985) | -